RA5 (SystemsBioinformatics/pub-data): Glycosaminoglycan degradation
Organism: Pseudomonas putida KT2440
3 reactions and 1 gene.

1. R07809_c, EC 3.2.1.52
   H2O + G13074 <=> N-Acetyl-D-glucosamine + G01391  (system)
   Genes: PP_2145

2. R10831, EC 3.2.1.52
   H2O + G00711 <=> N-Acetyl-D-glucosamine + G10008  (system)
   Genes: PP_2145

3. R07810_c, EC 3.2.1.52
   H2O + G13073 <=> N-Acetyl-D-glucosamine 6-sulfate + G01391  (system)
   Genes: PP_2145